iCEL1314 (mxl6w94/C.elegans-longevity-simulation): Biosynthesis of unsaturated fatty acids
Organism: Caenorhabditis elegans
10 reactions and 15 genes.
The model file names no subsystems; reactions are grouped by the subsystem or pathway that their identifiers have in BiGG, VMH, KEGG or MetaCyc, so a group may be only a fragment of its pathway.

- C20:4-CoA + H2O => Coenzyme A + H+ + arachidonic acid in the cytosol. Archidonyl-CoA thioesterase (EC 3.1.2.2), encoded by K05B2.4 or W03D8.8 or T05E7.1 or C31H5.6 or C17C3.1 or C17C3.3 or C37H5.13 or F25E2.3. KEGG R08183.
- Malonyl-CoA + Palmitoyl-CoA (n-C16:0CoA) + H+ => 3-Oxooctadecanoyl-CoA + Coenzyme A + CO2 in the cytosol. very-long-chain 3-oxoacyl-CoA synthase (EC 2.3.1.199), encoded by elo-1. KEGG R07758.
- 3-Oxooctadecanoyl-CoA + Nicotinamide adenine dinucleotide phosphate - reduced + H+ <=> (S)-3-Hydroxyoctadecanoyl-CoA + Nicotinamide adenine dinucleotide phosphate in the cytosol. very-long-chain 3-oxoacyl-CoA reductase (EC 1.1.1.330), encoded by let-767. KEGG R07759.
- (S)-3-Hydroxyoctadecanoyl-CoA <=> H2O + trans-Octadec-2-enoyl-CoA in the cytosol. 3-hydroxyacyl-CoA dehydratase 2 (EC 4.2.1.134), encoded by hpo-8. KEGG R07760.
- trans-Octadec-2-enoyl-CoA + Nicotinamide adenine dinucleotide phosphate - reduced + H+ => Stearoyl-CoA (n-C18:0CoA) + Nicotinamide adenine dinucleotide phosphate in the cytosol. very-long-chain enoyl-CoA reductase (EC 1.3.1.93), encoded by art-1. KEGG R07761.
- O2 + Stearoyl-CoA (n-C18:0CoA) + 2 Ferrocytochrome b5 => 2 H2O + Octadecenoyl-CoA (n-C18:1CoA) + 2 Ferricytochrome b5 in the cytosol. steroyl-CoA,hydrogen-donor:oxygen oxidoreductase (EC 1.14.19.1), encoded by fat-7 or fat-6. KEGG R02222.
- Stearoyl-CoA (n-C18:0CoA) + H2O => Coenzyme A + H+ + octadecanoate (n-C18:0) in the cytosol. Stearoyl-CoA thioesterase (EC 3.1.2.2), encoded by K05B2.4 or W03D8.8 or T05E7.1 or C31H5.6 or C17C3.1 or C17C3.3 or C37H5.13 or F25E2.3. KEGG R08174.
- O2 + 2 Ferrocytochrome b5 + alpha-Linolenoyl-CoA => stearidonyl coenzyme A + 2 H2O + 2 Ferricytochrome b5 in the cytosol. DELTA6-fatty-acid desaturase (EC 1.14.19.3), encoded by fat-3. KEGG R07933.
- O2 + linoleic coenzyme A + 2 Ferrocytochrome b5 => 2 H2O + 2 Ferricytochrome b5 + gamma-linolenoyl-CoA in the cytosol. linoleoyl-CoA desaturase (EC 1.14.19.3), encoded by fat-3. KEGG R03814.
- H2O + linoleic coenzyme A => H+ + Coenzyme A + linoleic acid (all cis C18:2) n-6 in the cytosol. Linoleoyl-CoA hydrolase (EC 3.1.2.2), encoded by K05B2.4 or W03D8.8 or T05E7.1 or C31H5.6 or C17C3.1 or C17C3.3 or C37H5.13 or F25E2.3. KEGG R08177.

Genes: fat-7, fat-6, K05B2.4, W03D8.8, T05E7.1, C31H5.6, C17C3.1, C17C3.3, C37H5.13, F25E2.3, hpo-8, art-1, let-767, elo-1, fat-3